One subsystem of filtered-Reactions.tbl (DriesClose/Validation-PaRMMoSaHN), a genome-scale metabolic model of an organism or community that the file does not name: 3 reactions and 4 genes.

reaction | equation | compartment | EC | gene rule | PMID
(5Z,13E)-(15S)-9alpha,11alpha,15-trihydroxyprosta-5,13-dienoate:NADP+ 9-oxidoreductase | NADP + PGF2a <-> H+ + NADPH + Dinoprostone | cytosol | 1.1.1.189 | KDHFCO_00820 | -
(5Z,13E)-(15S)-9alpha,11alpha,15-trihydroxyprosta-5,13-dienoate:NADP+ 11-oxidoreductase | NADP + PGF2a <-> H+ + NADPH + Prostaglandin D2 | cytosol | 1.1.1.188 | KDHFCO_01455 or KDHFCO_06540 or KDHFCO_10675 | -
11-epi-Prostaglandin F2alpha:NADP+ 11-oxidoreductase | NADP + 11-epi-PGF2a <-> H+ + NADPH + Prostaglandin D2 | cytosol | 1.1.1.188 | KDHFCO_01455 or KDHFCO_06540 or KDHFCO_10675 | -

Subsystem: C20 prostanoid biosynthesis